Organism: Rattus norvegicus
Category: Metabolic

Summary
A triglyceride (TG, triacylglycerol, TAG, or triacylglyceride) is an ester derived from glycerol and three fatty acids. Triglycerides are the main constituents of body fat in humans and other animals, as well as vegetable fat. They are also present in the blood to enable the bidirectional transference of adipose fat and blood glucose from the liver, and are a major component of human skin oils (Wikipedia). De novo biosynthesis of triglycerides is also known as the phosphatidic acid pathway, and it is mainly associated with the liver and adipose tissue. All membrane-localized enzymes are coloured dark green in the image. First, dihydroxyacetone phosphate (or glycerone phosphate) from glycolysis is used by the cytosolic enzyme glycerol-3-phosphate dehydrogenase [NAD(+)] to synthesize sn-glycerol 3-phosphate. Second, the mitochondrial outer membrane enzyme glycerol-3-phosphate acyltransferase esterifies an acyl-group to the sn-1 position of sn-glycerol 3-phosphate to form 1-acyl-sn-glycerol 3-phosphate (lysophosphatidic acid or LPA). The next three steps are localized to the endoplasmic reticulum membrane. The enzyme 1-acyl-sn-glycerol-3-phosphate acyltransferase converts LPA into phosphatidic acid (1,2-diacyl-sn-glycerol 3-phosphate) by esterifying an acyl-group to the sn-2 position of the glycerol backbone. Next, magnesium-dependent phosphatidate phosphatase catalyzes the conversion of phosphatidic acid into diacylglycerol. Last, the enzyme diacylglycerol O-acyltransferase synthesizes triacylglycerol from diacylglycerol and a fatty acyl-CoA.

Reactions and transport
1. NADH + Dihydroxyacetone phosphate + Hydrogen Ion => NAD + Glycerol 3-phosphate; catalyst: Glycerol-3-phosphate dehydrogenase [NAD(+)], cytoplasmic (Gpd1l)
2. Myristoleoyl-CoA + Glycerol 3-phosphate => Coenzyme A + LPA(14:1(9Z)/0:0); catalyst: Glycerol-3-phosphate acyltransferase 2, mitochondrial (Gpat2)
3. Transport: LPA(14:1(9Z)/0:0) [Mitochondrial Outer Membrane] => LPA(14:1(9Z)/0:0) [Endoplasmic Reticulum Membrane]
4. alpha-Linolenoyl-CoA + LPA(14:1(9Z)/0:0) => Coenzyme A + PA(14:1(9Z)/18:3(9Z,12Z,15Z)); catalyst: 1-acylglycerol-3-phosphate O-acyltransferase 1
5. Water + PA(14:1(9Z)/18:3(9Z,12Z,15Z)) => DG(14:1(9Z)/18:3(9Z,12Z,15Z)/0:0) + Phosphate; catalyst: Lipin 2
6. Tetracosanoyl-CoA + DG(14:1(9Z)/18:3(9Z,12Z,15Z)/0:0) => Coenzyme A + TG(14:1(9Z)/18:3(9Z,12Z,15Z)/24:0); catalyst: Diacylglycerol O-acyltransferase (Dgat1)

Linked pathways
Glycolysis via Dihydroxyacetone phosphate

Proteins
Glycerol-3-phosphate dehydrogenase [NAD(+)] (Gpd1l, D3ZAP9); Glycerol-3-phosphate acyltransferase 2, mitochondrial (Gpat2, D3ZI76); 1-acylglycerol-3-phosphate O-acyltransferase 1; Lipin 2; Diacylglycerol O-acyltransferase 1 (Dgat1, Q9ERM3)

Metabolites
Coenzyme A; DG(14:1(9Z)/18:3(9Z,12Z,15Z)/0:0); Dihydroxyacetone phosphate; Glycerol 3-phosphate; Hydrogen Ion; LPA(14:1(9Z)/0:0); Myristoleoyl-CoA; NAD; NADH; PA(14:1(9Z)/18:3(9Z,12Z,15Z)); Phosphate; TG(14:1(9Z)/18:3(9Z,12Z,15Z)/24:0); Tetracosanoyl-CoA; Water; alpha-Linolenoyl-CoA

Pathway: De Novo Triacylglycerol Biosynthesis TG(14:1(9Z)/18:3(9Z,12Z,15Z)/24:0) (SMP0088583, PW089602)